Base excision repair - Escherichia coli K-12 W3110
KEGG pathway ecj03410
Organism: Escherichia coli K-12 W3110 (Prokaryotes > Bacteria > Enterobacteria > Escherichia)
Derived from the reference map by orthology, which does not show that the pathway is active here.
Class: Genetic Information Processing > Replication and repair

Base excision repair (BER) is the predominant DNA damage repair pathway for the processing of small base lesions, derived from oxidation and alkylation damages. BER is normally defined as DNA repair initiated by lesion-specific DNA glycosylases and completed by either of the two sub-pathways: short-patch BER where only one nucleotide is replaced and long-patch BER where 2-13 nucleotides are replaced. Each sub-pathway of BER relies on the formation of protein complexes that assemble at the site of the DNA lesion and facilitate repair in a coordinated fashion. This process of complex formation appears to provide an increase in specificity and efficiency to the BER pathway, thereby facilitating the maintenance of genome integrity by preventing the accumulation of highly toxic repair intermediates.

Genes
  nei (JW0704): endonuclease VIII [K05522; EC 3.2.2.-, 4.2.99.18]
  nth (JW1625): DNA glycosylase and apyrimidinic (AP) lyase [K10773; EC 3.2.2.-, 4.2.99.18]
  xthA (JW1738): exonuclease III [K01142; EC 3.1.11.2]
  alkA (JW2053): 3-methyl-adenine DNA glycosylase II [K01247; EC 3.2.2.21]
  nfo (JW2146): endonuclease IV with intrinsic 3'-5' exonuclease activity [K01151; EC 3.1.21.2]
  ligA (JW2403): DNA ligase, NAD(+)-dependent [K01972; EC 6.5.1.2]
  ung (JW2564): uracil-DNA-glycosylase [K03648; EC 3.2.2.27]
  recJ (JW2860): ssDNA exonuclease, 5' --> 3'-specific [K07462; EC 3.1.-.-]
  mutY (JW2928): adenine DNA glycosylase [K03575; EC 3.2.2.31]
  ygjF (JW3040): G/U mismatch-specific DNA glycosylase [K03649; EC 3.2.2.28]
  tag (JW3518): 3-methyl-adenine DNA glycosylase I, constitutive [K01246; EC 3.2.2.20]
  mutM (JW3610): formamidopyrimidine/5-formyluracil/5-hydroxymethyluracil DNA glycosylase [K10563; EC 3.2.2.23, 4.2.99.18]
  ligB (JW3622): DNA ligase, NAD(+)-dependent [K01972; EC 6.5.1.2]
  polA (JW3835): fused DNA polymerase I 5'->3' exonuclease, 3'->5' polymerase and 3'->5' exonuclease [K02335; EC 2.7.7.7]
